Pathway: Glycine, serine and threonine metabolism - Sphingomonas sp. J315
KEGG pathway spjn00260
Organism: Sphingomonas sp. J315 (Prokaryotes > Bacteria > Alphaproteobacteria > Sphingomonas)
The steps and any description are KEGG's general ones. This genome's genes are matched to them by orthology.
Only part of this genome's gene assignments is listed here.
Class: Metabolism > Amino acid metabolism

Reactions:
  4-Phospho-L-aspartate => L-Aspartate 4-semialdehyde. L-Aspartate 4-semialdehyde + Orthophosphate + NADP+ <=> 4-Phospho-L-aspartate + NADPH + H+ (R02291, EC 1.2.1.11). Catalysed by aspartate-semialdehyde dehydrogenase: LRS08_17800.
  [Protein]-S8-aminomethyldihydrolipoyllysine + Tetrahydrofolate <=> Dihydrolipoylprotein + 5,10-Methylenetetrahydrofolate + Ammonia (R04125, EC 2.1.2.10). Catalysed by glycine cleavage system T protein (aminomethyltransferase): gcvT (LRS08_03045).
  Glycine => 5-Aminolevulinate. Succinyl-CoA + Glycine <=> 5-Aminolevulinate + CoA + CO2 (R00830, EC 2.3.1.37). Catalysed by 5-aminolevulinate synthase: hemA (LRS08_07480).
  2-Phospho-D-glycerate <=> 3-Phospho-D-glycerate (R01518, EC 5.4.2.11). Catalysed by 2,3-bisphosphoglycerate-dependent phosphoglycerate mutase: gpmA (LRS08_03510).
